EDA (YiannisVasilas/Project): Peptidoglycan Metabolism
Organism: an organism or community that the file does not name
3 reactions and 6 genes.
The model file names no subsystems; reactions are grouped by the subsystem or pathway that their identifiers have in BiGG, VMH, KEGG or MetaCyc, so a group may be only a fragment of its pathway.

reaction | equation | compartment | EC | gene rule | PMID
UDP-N-acetylglucosamine-N-acetylmuramyl-(pentapeptide)pyrophosphoryl-undecaprenol N-acetylglucosamine transferase | 2 H + MurAc(oyl-L-Ala-D-gamma-Glu-L-Lys-D-Ala-D-Ala)-diphospho- + UDP-N-acetyl-D-glucosamine <-> Undecaprenyl-diphospho-N-acetylmuramoyl-(N-acetylglucosamine)-L-alanyl-gamma-D-glutamyl-L-lysyl-D-alanyl-D-alanine + UDP | cytosol | 2.4.1.227 | 111_8 or 11_49 | -
UDP-N-acetylmuramoyl-L-alanyl-D-glutamyl-L-lysine synthetase (gamma-glutamate) | ATP + L-Lysine + UDP-N-acetylmuramoyl-L-alanyl-D-glutamate <-> ADP + H + Orthophosphate + UDP-N-acetylmuramoyl-L-alanyl-gamma-D-glutamyl-L-lysine | cytosol | 6.3.2.7 | 138_8 | -
UDP-N-acetylmuramoyl-tripeptide--D-alanyl-D-alanine ligase | D-Alanyl-D-alanine + ATP + UDP-N-acetylmuramoyl-L-alanyl-gamma-D-glutamyl-L-lysine <-> ADP + H + Orthophosphate + UDPMurAc(oyl-L-Ala-D-gamma-Glu-L-Lys-D-Ala-D-Ala) | cytosol | 6.3.2.10 | 105_76 or 138_7 or 11_48 | -